Common Pathway For Synthesis of Aromatic Compounds (DAHP synthase to chorismate) in Pseudomonas fluorescens
Subsystem of Pseudomonas_fluorescens_PfO-1_SEED_model (yw595/SEED), a genome-scale metabolic model of Pseudomonas fluorescens. It holds 7 reactions and 13 genes.

1. Phosphoenolpyruvate:D-erythrose-4-phosphate (rxn01332), EC 4.1.2.15
   H2O + Phosphoenolpyruvate + D-Erythrose4-phosphate => Phosphate + H+ + DAHP  (cytosol)
   Genes: (peg.3162) or (peg.3427) or (peg.3490) or (peg.3698)

2. 2-Dehydro-3-deoxy-D-arabino-heptonate 7-phosphate phosphate-lyase (rxn02212), EC 4.2.3.4
   DAHP => Phosphate + H+ + 5-Dehydroquinate  (cytosol)
   Genes: peg.2007

3. 3-Dehydroquinate hydro-lyase (rxn02213), EC 4.2.1.10
   5-Dehydroquinate => H2O + 3-Dehydroshikimate  (cytosol)
   Genes: (peg.302) or (peg.5063)

4. Shikimate:NADP+ 5-oxidoreductase (rxn01740), EC 1.1.1.282
   NADP + Shikimate <=> NADPH + H+ + 3-Dehydroshikimate  (cytosol)
   Genes: (peg.10) or (peg.3131) or (peg.5064)

5. ATP:shikimate 3-phosphotransferase (rxn01739), EC 2.7.1.71
   ATP + Shikimate <=> ADP + 3-phosphoshikimate  (cytosol)
   Genes: peg.2006

6. Phosphoenolpyruvate:3-phosphoshikimate (rxn02476), EC 2.5.1.19
   Phosphoenolpyruvate + 3-phosphoshikimate <=> Phosphate + H+ + 5-O--1-Carboxyvinyl-3-phosphoshikimate  (cytosol)
   Genes: peg.3160

7. 5-O-(1-Carboxyvinyl)-3-phosphoshikimate phosphate-lyase (rxn01255), EC 4.2.3.5
   5-O--1-Carboxyvinyl-3-phosphoshikimate => Phosphate + H+ + Chorismate  (cytosol)
   Genes: peg.1823

Genes: peg.3160, peg.2007, peg.3162, peg.3427, peg.3490, peg.3698, peg.2006, peg.10, peg.3131, peg.5064, peg.302, peg.5063, peg.1823